B_wexlerae (DriesClose/Validation-PaRMMoSaHN): phenylacetate degradation I (aerobic)
Organism: an organism or community that the file does not name
10 reactions and 1 gene.

1. (S)-3-Hydroxyhexadecanoyl-CoA:NAD+ oxidoreductase (rxn03239_c0), EC 1.1.1.211
   NAD + (S)-3-Hydroxyhexadecanoyl-CoA <=> H+ + NADH + 3-Oxopalmitoyl-CoA  (cytosol)
   Genes: KMAKEL_15475

2. (S)-3-Hydroxydodecanoyl-CoA:NAD+ oxidoreductase (rxn03242_c0), EC 1.1.1.211
   NAD + (S)-3-Hydroxydodecanoyl-CoA <=> H+ + NADH + 3-Oxododecanoyl-CoA  (cytosol)
   Genes: KMAKEL_15475

3. (S)-Hydroxydecanoyl-CoA:NAD+ oxidoreductase (rxn03244_c0), EC 1.1.1.211
   NAD + (S)-Hydroxydecanoyl-CoA <=> H+ + NADH + 3-Oxodecanoyl-CoA  (cytosol)
   Genes: KMAKEL_15475

4. (S)-Hydroxyoctanoyl-CoA:NAD+ oxidoreductase (rxn03246_c0), EC 1.1.1.211
   NAD + (S)-Hydroxyoctanoyl-CoA <=> H+ + NADH + 3-Oxooctanoyl-CoA  (cytosol)
   Genes: KMAKEL_15475

5. (S)-Hydroxyhexanoyl-CoA:NAD+ oxidoreductase (rxn03249_c0), EC 1.1.1.211
   NAD + (S)-Hydroxyhexanoyl-CoA <=> H+ + NADH + 3-Oxohexanoyl-CoA  (cytosol)
   Genes: KMAKEL_15475

6. (3S)-3-Hydroxyacyl-CoA:NAD+ oxidoreductase (rxn06037_c0), EC 1.1.1.211
   NAD + (S)-3-Hydroxyacyl-CoA <=> H+ + NADH + 3-Oxoacyl-CoA  (cytosol)
   Genes: KMAKEL_15475

7. (S)-3-Hydroxytetradecanoyl-CoA:NAD+ oxidoreductase (rxn06777_c0), EC 1.1.1.211
   H+ + NADH + 3-Oxotetradecanoyl-CoA => NAD + (S)-3-Hydroxytetradecanoyl-CoA  (cytosol)
   Genes: KMAKEL_15475

8. rxn07680 (rxn07680_c0), EC 1.1.1.211
   NAD + 3-Hydroxy-OPC8-CoA <=> H+ + NADH + 3-Oxo-OPC8-CoA  (cytosol)
   Genes: KMAKEL_15475

9. rxn07684 (rxn07684_c0), EC 1.1.1.211
   NAD + 3-Hydroxy-OPC6-CoA <=> H+ + NADH + 3-Oxo-OPC6-CoA  (cytosol)
   Genes: KMAKEL_15475

10. rxn07688 (rxn07688_c0), EC 1.1.1.211
   NAD + 3-Hydroxy-OPC4-CoA <=> H+ + NADH + 3-Oxo-OPC4-CoA  (cytosol)
   Genes: KMAKEL_15475